Glutathione metabolism in Alteromonas macleodii (strain Black Sea 11)
Subsystem of Path2Models BMID000000142453, a genome-scale metabolic model of Alteromonas macleodii (strain Black Sea 11). It holds 13 reactions and 22 genes.
The model assigns no subsystems; reactions are grouped by the KEGG pathway of their KEGG reaction, so a group may be only a fragment of its pathway. Arrows are two-way because the pipeline did not curate directions.

1. 6-phospho-D-gluconate:NADP+ 2-oxidoreductase (decarboxylating) (MNXR2793_i), EC 1.1.1.-, 1.1.1.44
   CO(2) + D-ribulose 5-phosphate(2-) + NADPH ⇌ 6-phosphonatooxy-D-gluconate + NADP(+)  (intracellular)
   Genes: AMBLS11_10985

2. D-glucose-6-phosphate:NADP+ 1-oxidoreductase (MNXR2456_i), EC 1.1.1.49
   H(+) + 6-O-phosphono-D-glucono-1,5-lactone + NADPH ⇌ NADP(+) + beta-D-glucose 6-phosphate(2-)  (intracellular)
   Genes: AMBLS11_11040

3. Isocitrate:NADP+ oxidoreductase (decarboxylating) (MNXR31729_i), EC 1.1.1.42
   CO(2) + 2-oxoglutarate + NADPH ⇌ NADP(+) + isocitrate(3-)  (intracellular)
   Genes: AMBLS11_08360 or AMBLS11_04455

4. glutathione:NADP+ oxidoreductase (MNXR2826_i), EC 1.6.4.2, 1.8.1.7
   H(+) + glutathione disulfide(2-) + NADPH ⇌ NADP(+) + 2 glutathione  (intracellular)
   Genes: AMBLS11_16610

5. glutathione:hydrogen-peroxide oxidoreductase (MNXR2828_i), EC 1.11.1.9
   hydrogen peroxide + 2 glutathione ⇌ glutathione disulfide(2-) + 2 H2O  (intracellular)
   Genes: AMBLS11_09050 or AMBLS11_10350

6. gamma-L-glutamyl-L-cysteine:glycine ligase (ADP-forming) (MNXR2832_i), EC 6.3.2.3
   H(+) + glutathione + ADP + phosphate ⇌ glycine + ATP + L-gamma-glutamyl-L-cysteinate(1-)  (intracellular)
   Genes: AMBLS11_14190

7. L-glutamate:L-cysteine gamma-ligase (ADP-forming) (MNXR32879_i), EC 6.3.2.2
   H(+) + L-gamma-glutamyl-L-cysteinate(1-) + ADP + phosphate ⇌ ATP + L-cysteine zwitterion + L-glutamate  (intracellular)
   Genes: AMBLS11_05555

8. L-cysteinylglycine dipeptidase (MNXR718_i), EC 3.4.11.1, 3.4.11.2, 3.4.11.23, 3.4.13.-, 3.4.13.18, 3.4.13.3
   H2O + L-cysteinylglycine ⇌ glycine + L-cysteine zwitterion  (intracellular)
   Genes: AMBLS11_09350 or AMBLS11_14920 or AMBLS11_16810

9. R04951 (MNXR15854_i), EC 3.4.11.1, 3.4.11.2, 3.4.11.23, 3.4.13.-
   H2O + R-S-Cysteinylglycine ⇌ S-alkyl-L-cysteine + glycine  (intracellular)
   Genes: AMBLS11_09350 or AMBLS11_14920 or AMBLS11_16810

10. (5-Glutamyl)-peptide:amino-acid 5-glutamyltransferase (MNXR48635_i), EC 2.3.2.2
   H2O + R-S-Glutathione ⇌ H(+) + R-S-Cysteinylglycine + L-glutamate  (intracellular)
   Genes: AMBLS11_01880 or AMBLS11_02425 or AMBLS11_07260 or AMBLS11_10330

11. glutathione gamma-glutamylaminopeptidase (MNXR31648_i), EC 2.3.2.2, 3.4.11.4, 3.4.19.13
   H2O + glutathione ⇌ L-cysteinylglycine + L-glutamate  (intracellular)
   Genes: AMBLS11_01880 or AMBLS11_02425 or AMBLS11_07260 or AMBLS11_10330

12. glutathione:L-amino-acid 5-glutamyltransferase (MNXR54737_i), EC 2.3.2.2
   H(+) + an L-amino acid + glutathione ⇌ 5-L-glutamyl amino acid + L-cysteinylglycine  (intracellular)
   Genes: AMBLS11_01880 or AMBLS11_02425 or AMBLS11_07260 or AMBLS11_10330

13. RX:glutathione R-transferase (MNXR51629_i), EC 2.5.1.18
   hexyl group + R-S-Glutathione ⇌ glutathione + RX  (intracellular)
   Genes: AMBLS11_00730 or AMBLS11_14260 or AMBLS11_14740 or AMBLS11_14990 or AMBLS11_17215 or AMBLS11_18910